Cell Envelope Biosynthesis in Lacticaseibacillus rhamnosus GG
Subsystem of Lactobacillus_rhamnosus_GG_SEED_model (chan-csu/modelEcnLggExoMetabolomes), a genome-scale metabolic model of Lacticaseibacillus rhamnosus GG. It holds 64 reactions and 28 genes.
The model file names no subsystems; reactions are grouped by the subsystem or pathway that their identifiers have in BiGG, VMH, KEGG or MetaCyc, so a group may be only a fragment of its pathway.

1. L-Glutamine:D-fructose-6-phosphate aminotransferase (hexose, EC 2.6.1.16
   L-Glutamine + D-fructose-6-phosphate ⇌ L-Glutamate + D-Glucosamine phosphate  (unknownCompartment1)
   Genes: COBRAProtein100 [LGG_RS04715]

2. D-Glucosamine 1-phosphate 1,6-phosphomutase, EC 5.4.2.10, 5.4.2.2
   D-Glucosamine1-phosphate ⇌ D-Glucosamine phosphate  (unknownCompartment1)
   Genes: COBRAProtein218 [LGG_RS04710] or COBRAProtein203 [LGG_RS04405]

3. L-Glutamate racemase, EC 5.1.1.3
   L-Glutamate ⇌ D-Glutamate  (unknownCompartment1)
   Genes: COBRAProtein46 [LGG_RS03690]

4. UDP-N-acetylmuramoyl-L-alanine:D-glutamate ligase(ADP-forming), EC 6.3.2.9
   ATP + D-Glutamate + UDP-N-acetylmuramoyl-L-alanine → ADP + Phosphate + H+ + UDP-N-acetylmuramoyl-L-alanyl-D-glutamate  (unknownCompartment1)
   Genes: COBRAProtein246 [LGG_RS06155]

5. UDP-N-acetylmuramoyl-L-alanyl-D-glutamate:meso-2,6-, EC 6.3.2.13
   ATP + meso-2,6-Diaminopimelate + UDP-N-acetylmuramoyl-L-alanyl-D-glutamate → ADP + Phosphate + H+ + UDP-N-acetylmuramoyl-L-alanyl-D-gamma-glutamyl-meso-2-6-diaminopimelate  (unknownCompartment1)
   Genes: unknown gene

6. UDP-N-acetylmuramoyl-L-alanyl-D-glutamyl-meso-2,6-, EC 6.3.2.10, 6.3.2.15
   ATP + Ala-Ala + UDP-N-acetylmuramoyl-L-alanyl-D-gamma-glutamyl-meso-2-6-diaminopimelate → ADP + Phosphate + H+ + UDP-N-acetylmuramoyl-L-alanyl-D-glutamyl-6-carboxy-L-lysyl-D-alanyl- D-alanine  (unknownCompartment1)
   Genes: COBRAProtein288 [LGG_RS12150]

7. UDPMurAc(oyl-L-Ala-D-gamma-Glu-L-Lys-D-Ala-D-Ala):undecaprenyl-, EC 2.7.8.13
   UDP-N-acetylmuramoyl-L-alanyl-D-glutamyl-6-carboxy-L-lysyl-D-alanyl- D-alanine + Undecaprenylphosphate ⇌ UMP + Undecaprenyl-diphospho-N-acetylmuramoyl-L-alanyl-D-glutamyl-meso-2-6-diaminopimeloyl-D-alanyl-D-alanine  (unknownCompartment1)
   Genes: COBRAProtein296 [LGG_RS06150]

8. myo-Inositol 1-phosphate phosphahydrolase, EC 3.1.3.25
   H2O + Inositol 1-phosphate → Phosphate + L-Inositol  (unknownCompartment1)
   Genes: COBRAProtein169 [LGG_RS06355]

9. dTTP alpha D glucose 1 phosphate thymidylyltransferase
   TTP + Glucose-1-phosphate ⇌ PPi + dTDPglucose  (unknownCompartment1)
   Genes: COBRAProtein232 [LGG_RS09630]

10. dTDPglucose 4,6-hydro-lyase, EC 4.2.1.46
   dTDPglucose → H2O + dTDP-4-oxo-6-deoxy-D-glucose  (unknownCompartment1)
   Genes: COBRAProtein239 [LGG_RS09620]

11. dTDP 4 dehydro 6 deoxy D glucose 3 5 epimerase, EC 5.1.3.13
   dTDP-4-oxo-6-deoxy-D-glucose ⇌ dTDP-4-oxo-L-rhamnose  (unknownCompartment1)
   Genes: COBRAProtein240 [LGG_RS09625] or COBRAProtein241 [LGG_RS09815]

12. dTDP 6 deoxy L mannose NADP plus 4 oxidoreductase, EC 1.1.1.133
   NADP + dTDP-rhamnose ⇌ H+ + NADPH + dTDP-4-oxo-L-rhamnose  (unknownCompartment1)
   Genes: COBRAProtein242 [LGG_RS09615]

13. Acetyl-CoA:D-glucosamine-1-phosphate N-acetyltransferase, EC 2.3.1.157, 2.3.1.4
   Acetyl-CoA + D-Glucosamine1-phosphate → CoA + H+ + N-Acetyl-D-glucosamine1-phosphate  (unknownCompartment1)
   Genes: COBRAProtein63 [LGG_RS12260]

14. UTP:N-acetyl-alpha-D-glucosamine-1-phosphate uridylyltransferase, EC 2.7.7.23
   UTP + N-Acetyl-D-glucosamine1-phosphate ⇌ PPi + UDP-N-acetylglucosamine  (unknownCompartment1)
   Genes: COBRAProtein63 [LGG_RS12260]

15. Phosphoenolpyruvate:UDP-N-acetyl-D-glucosamine, EC 2.5.1.7
   Phosphoenolpyruvate + UDP-N-acetylglucosamine ⇌ Phosphate + UDP-N-acetylglucosamine enolpyruvate  (unknownCompartment1)
   Genes: COBRAProtein84 [LGG_RS12180]

16. UDP-N-acetylmuramate:NADP+ oxidoreductase, EC 1.1.1.158
   H+ + NADPH + UDP-N-acetylglucosamine enolpyruvate → NADP + UDP-MurNAc  (unknownCompartment1)
   Genes: COBRAProtein251 [LGG_RS04630]

17. UDP-N-acetylmuramate:L-alanine ligase (ADP-forming), EC 6.3.2.8
   ATP + L-Alanine + UDP-MurNAc → ADP + Phosphate + H+ + UDP-N-acetylmuramoyl-L-alanine  (unknownCompartment1)
   Genes: COBRAProtein252 [LGG_RS08510]

18. Undecaprenyl-diphosphate phosphohydrolase, EC 3.6.1.27
   H2O + Bactoprenyl diphosphate → Phosphate + 2 H+ + Undecaprenylphosphate  (unknownCompartment1)
   Genes: COBRAProtein295 [LGG_RS04185]

19. (3R)-3-Hydroxybutanoyl-[acyl-carrier-protein] hydro-lyase, EC 2.3.1.-, 2.3.1.85, 2.3.1.86
   D-3-Hydroxyhexanoyl-[acp] ⇌ H2O + (2E)-Hexenoyl-[acp]  (unknownCompartment1)
   Genes: COBRAProtein372 [LGG_RS10170] or COBRAProtein373 [LGG_RS10215]

20. Enoyl-[acyl-carrier-protein] reductase (NADH) (n-C6:0), EC 1.3.1.9
   H+ + NADH + (2E)-Hexenoyl-[acp] → NAD + Hexanoyl-ACP  (unknownCompartment1)
   Genes: COBRAProtein528 [LGG_RS10195]

21. hexanoyl-[acyl-carrier protein]:malonyl-[acyl-carrier-protein], EC 2.3.1.86
   H+ + Malonyl-acyl-carrierprotein- + Hexanoyl-ACP → ACP + CO2 + 3-oxooctanoyl-acp  (unknownCompartment1)
   Genes: COBRAProtein376 [LGG_RS10180] and COBRAProtein377 [LGG_RS10205]

22. (3R)-3-Hydroxyoctanoyl-[acyl-carrier-protein]:NADP+ oxidoreductase, EC 1.1.1.100, 2.3.1.-, 2.3.1.85
   NADP + (R)-3-Hydroxyoctanoyl-[acyl-carrier protein] ⇌ H+ + NADPH + 3-oxooctanoyl-acp  (unknownCompartment1)
   Genes: COBRAProtein294 [LGG_RS13020] or COBRAProtein375 [LGG_RS10185] or COBRAProtein374 [LGG_RS04245]

23. (3R)-3-Hydroxybutanoyl-[acyl-carrier-protein] hydro-lyase, EC 2.3.1.-, 2.3.1.85, 2.3.1.86
   D-3-Hydroxydodecanoyl-[acp] ⇌ H2O + (2E)-Dodecenoyl-[acp]  (unknownCompartment1)
   Genes: COBRAProtein372 [LGG_RS10170] or COBRAProtein373 [LGG_RS10215]

24. Enoyl-[acyl-carrier-protein] reductase (NADH) (n-C12:0), EC 1.3.1.9
   H+ + NADH + (2E)-Dodecenoyl-[acp] → NAD + Dodecanoyl-ACP  (unknownCompartment1)
   Genes: COBRAProtein528 [LGG_RS10195]

25. dodecanoyl-[acyl-carrier-protein]:malonyl-[acyl-carrier-protein], EC 2.3.1.86
   H+ + Malonyl-acyl-carrierprotein- + Dodecanoyl-ACP → ACP + CO2 + 3-oxotetradecanoyl-acp  (unknownCompartment1)
   Genes: COBRAProtein376 [LGG_RS10180] and COBRAProtein377 [LGG_RS10205]

26. (3R)-3-Hydroxytetradecanoyl-[acyl-carrier-protein]:NADP+, EC 1.1.1.100, 2.3.1.-, 2.3.1.85
   NADP + HMA ⇌ H+ + NADPH + 3-oxotetradecanoyl-acp  (unknownCompartment1)
   Genes: COBRAProtein294 [LGG_RS13020] or COBRAProtein375 [LGG_RS10185] or COBRAProtein374 [LGG_RS04245]

27. (3R)-3-Hydroxypalmitoyl-[acyl-carrier-protein] hydro-lyase, EC 2.3.1.-, 2.3.1.85, 2.3.1.86
   R-3-hydroxypalmitoyl-acyl-carrierprotein- ⇌ H2O + (2E)-Hexadecenoyl-[acp]  (unknownCompartment1)
   Genes: COBRAProtein372 [LGG_RS10170] or COBRAProtein373 [LGG_RS10215]

28. Enoyl-[acyl-carrier-protein] reductase (NADH) (n-C16:0), EC 1.3.1.9
   H+ + NADH + (2E)-Hexadecenoyl-[acp] → NAD + Palmitoyl-ACP  (unknownCompartment1)
   Genes: COBRAProtein528 [LGG_RS10195]

29. (3R)-3-Hydroxybutanoyl-[acyl-carrier-protein] hydro-lyase, EC 2.3.1.-, 2.3.1.85, 2.3.1.86
   (R)-3-Hydroxydecanoyl-[acyl-carrier protein] ⇌ H2O + (2E)-Decenoyl-[acp]  (unknownCompartment1)
   Genes: COBRAProtein372 [LGG_RS10170] or COBRAProtein373 [LGG_RS10215]

30. Enoyl-[acyl-carrier-protein] reductase (NADH) (n-C10:0), EC 1.3.1.9
   H+ + NADH + (2E)-Decenoyl-[acp] → NAD + Decanoyl-ACP  (unknownCompartment1)
   Genes: COBRAProtein528 [LGG_RS10195]

31. Decanoyl-[acyl-carrier protein]:malonyl-[acyl-carrier-protein], EC 2.3.1.86
   H+ + Malonyl-acyl-carrierprotein- + Decanoyl-ACP → ACP + CO2 + 3-oxododecanoyl-acp  (unknownCompartment1)
   Genes: COBRAProtein376 [LGG_RS10180] and COBRAProtein377 [LGG_RS10205]

32. (3R)-3-Hydroxydodecanoyl-[acyl-carrier-protein]:NADP+ oxidoreductase, EC 1.1.1.100, 2.3.1.-, 2.3.1.85
   NADP + D-3-Hydroxydodecanoyl-[acp] ⇌ H+ + NADPH + 3-oxododecanoyl-acp  (unknownCompartment1)
   Genes: COBRAProtein294 [LGG_RS13020] or COBRAProtein375 [LGG_RS10185] or COBRAProtein374 [LGG_RS04245]

33. Trans-2-decenoyl-ACP isomerase, EC 5.3.3.14
   (2E)-Decenoyl-[acp] ⇌ Cis-dec-3-enoyl-[acyl-carrier protein] (n-C10:1)  (unknownCompartment1)
   Genes: COBRAProtein373 [LGG_RS10215] or COBRAProtein372 [LGG_RS10170]

34. 3-oxoacyl-[acyl-carrier-protein] synthase (n-C12:1), EC 2.3.1.41, 2.3.1.179
   H+ + Malonyl-acyl-carrierprotein- + Cis-dec-3-enoyl-[acyl-carrier protein] (n-C10:1) → ACP + CO2 + 3-oxo-cis-dodec-5-enoyl-[acyl-carrier protein]  (unknownCompartment1)
   Genes: COBRAProtein376 [LGG_RS10180]

35. 3-oxoacyl-[acyl-carrier-protein] reductase (n-C12:1), EC 1.1.1.100
   H+ + NADPH + 3-oxo-cis-dodec-5-enoyl-[acyl-carrier protein] → NADP + (R)-3-hydroxy-cis-dodec-5-enoyl-[acyl-carrier protein]  (unknownCompartment1)
   Genes: COBRAProtein374 [LGG_RS04245]

36. 3-hydroxyacyl-[acyl-carrier-protein] dehydratase (n-C12:1), EC 4.2.1.59
   (R)-3-hydroxy-cis-dodec-5-enoyl-[acyl-carrier protein] → H2O + Trans-3-cis-5-dodecenoyl-[acyl-carrier protein]  (unknownCompartment1)
   Genes: COBRAProtein373 [LGG_RS10215] or COBRAProtein372 [LGG_RS10170]

37. Enoyl-[acyl-carrier-protein] reductase (NADH) (n-C12:1), EC 1.3.1.9
   H+ + NADH + Trans-3-cis-5-dodecenoyl-[acyl-carrier protein] → NAD + Cis-dodec-5-enoyl-[acyl-carrier protein] (n-C12:1)  (unknownCompartment1)
   Genes: COBRAProtein528 [LGG_RS10195]

38. 3-oxoacyl-[acyl-carrier-protein] synthase (n-C14:1), EC 2.3.1.41, 2.3.1.179
   H+ + Malonyl-acyl-carrierprotein- + Cis-dodec-5-enoyl-[acyl-carrier protein] (n-C12:1) → ACP + CO2 + 3-oxo-cis-myristol-7-eoyl-[acyl-carrier protein]  (unknownCompartment1)
   Genes: COBRAProtein376 [LGG_RS10180]

39. 3-oxoacyl-[acyl-carrier-protein] reductase (n-C14:1), EC 1.1.1.100
   H+ + NADPH + 3-oxo-cis-myristol-7-eoyl-[acyl-carrier protein] → NADP + (R)-3-hydroxy-cis-myristol-7-eoyl-[acyl-carrier protein]  (unknownCompartment1)
   Genes: COBRAProtein374 [LGG_RS04245]

40. 3-hydroxyacyl-[acyl-carrier-protein] dehydratase (n-C14:1), EC 4.2.1.59
   (R)-3-hydroxy-cis-myristol-7-eoyl-[acyl-carrier protein] → H2O + Trans-3-cis-7-myristoleoyl-[acyl-carrier protein]  (unknownCompartment1)
   Genes: COBRAProtein373 [LGG_RS10215] or COBRAProtein372 [LGG_RS10170]

41. Enoyl-[acyl-carrier-protein] reductase (NADH) (n-C14:1), EC 1.3.1.9
   H+ + NADH + Trans-3-cis-7-myristoleoyl-[acyl-carrier protein] → NAD + Tetradecenoyl-ACP  (unknownCompartment1)
   Genes: COBRAProtein528 [LGG_RS10195]

42. 3-oxoacyl-[acyl-carrier-protein] synthase (n-C16:1), EC 2.3.1.41, 2.3.1.179
   H+ + Malonyl-acyl-carrierprotein- + Tetradecenoyl-ACP → ACP + CO2 + 3-oxo-cis-palm-9-eoyl-[acyl-carrier protein]  (unknownCompartment1)
   Genes: COBRAProtein376 [LGG_RS10180]

43. 3-oxoacyl-[acyl-carrier-protein] reductase (n-C16:1), EC 1.1.1.100
   H+ + NADPH + 3-oxo-cis-palm-9-eoyl-[acyl-carrier protein] → NADP + (R)-3-hydroxy-cis-palm-9-eoyl-[acyl-carrier protein]  (unknownCompartment1)
   Genes: COBRAProtein374 [LGG_RS04245] or COBRAProtein375 [LGG_RS10185]

44. 3-hydroxyacyl-[acyl-carrier-protein] dehydratase (n-C16:1), EC 4.2.1.59
   (R)-3-hydroxy-cis-palm-9-eoyl-[acyl-carrier protein] → H2O + Trans-3-cis-9-palmitoleoyl-[acyl-carrier protein]  (unknownCompartment1)
   Genes: COBRAProtein373 [LGG_RS10215] or COBRAProtein372 [LGG_RS10170]

45. Enoyl-[acyl-carrier-protein] reductase (NADH) (n-C16:1), EC 1.3.1.9
   H+ + NADH + Trans-3-cis-9-palmitoleoyl-[acyl-carrier protein] → NAD + Hexadecenoyl-ACP  (unknownCompartment1)
   Genes: COBRAProtein528 [LGG_RS10195]

46. 3-oxoacyl-[acyl-carrier-protein] synthase (n-C18:1), EC 2.3.1.179
   H+ + Malonyl-acyl-carrierprotein- + Hexadecenoyl-ACP → ACP + CO2 + 3-oxo-cis-vacc-11-enoyl-[acyl-carrier protein]  (unknownCompartment1)
   Genes: COBRAProtein376 [LGG_RS10180]

47. 3-oxoacyl-[acyl-carrier-protein] reductase (n-C18:1), EC 1.1.1.100
   H+ + NADPH + 3-oxo-cis-vacc-11-enoyl-[acyl-carrier protein] → NADP + (R)-3-hydroxy-cis-vacc-11-enoyl-[acyl-carrier protein]  (unknownCompartment1)
   Genes: COBRAProtein374 [LGG_RS04245] or COBRAProtein375 [LGG_RS10185]

48. 3-hydroxyacyl-[acyl-carrier-protein] dehydratase (n-C18:1), EC 4.2.1.59
   (R)-3-hydroxy-cis-vacc-11-enoyl-[acyl-carrier protein] → H2O + Trans-3-cis-11-vacceoyl-[acyl-carrier protein]  (unknownCompartment1)
   Genes: COBRAProtein373 [LGG_RS10215] or COBRAProtein372 [LGG_RS10170]

49. Enoyl-[acyl-carrier-protein] reductase (NADH) (n-C18:1), EC 1.3.1.9
   H+ + NADH + Trans-3-cis-11-vacceoyl-[acyl-carrier protein] → NAD + Octadecenoyl-ACP  (unknownCompartment1)
   Genes: COBRAProtein528 [LGG_RS10195]

50. (3R)-3-Hydroxybutanoyl-[acyl-carrier-protein] hydro-lyase, EC 2.3.1.-, 2.3.1.85, 2.3.1.86
   (R)-3-Hydroxyoctanoyl-[acyl-carrier protein] ⇌ H2O + (2E)-Octenoyl-[acp]  (unknownCompartment1)
   Genes: COBRAProtein372 [LGG_RS10170] or COBRAProtein373 [LGG_RS10215]

51. Enoyl-[acyl-carrier-protein] reductase (NADH) (n-C8:0), EC 1.3.1.9
   H+ + NADH + (2E)-Octenoyl-[acp] → NAD + Octanoyl-ACP  (unknownCompartment1)
   Genes: COBRAProtein528 [LGG_RS10195]

52. Octanoyl-[acyl-carrier protein]:malonyl-[acyl-carrier-protein], EC 2.3.1.86
   H+ + Octanoyl-ACP + Malonyl-acyl-carrierprotein- → ACP + CO2 + 3-oxodecanoyl-acp  (unknownCompartment1)
   Genes: COBRAProtein376 [LGG_RS10180] and COBRAProtein377 [LGG_RS10205]

53. (3R)-3-Hydroxydecanoyl-[acyl-carrier-protein]:NADP+ oxidoreductase, EC 1.1.1.100, 2.3.1.-, 2.3.1.85
   NADP + (R)-3-Hydroxydecanoyl-[acyl-carrier protein] ⇌ H+ + NADPH + 3-oxodecanoyl-acp  (unknownCompartment1)
   Genes: COBRAProtein294 [LGG_RS13020] or COBRAProtein375 [LGG_RS10185] or COBRAProtein374 [LGG_RS04245]

54. (3R)-3-Hydroxypalmitoyl-[acyl-carrier-protein] hydro-lyase, EC 2.3.1.-, 2.3.1.85, 2.3.1.86
   HMA ⇌ H2O + (2E)-Tetradecenoyl-[acp]  (unknownCompartment1)
   Genes: COBRAProtein372 [LGG_RS10170] or COBRAProtein373 [LGG_RS10215]

55. Enoyl-[acyl-carrier-protein] reductase (NADH) (n-C14:0), EC 1.3.1.9
   H+ + NADH + (2E)-Tetradecenoyl-[acp] → NAD + Myristoyl-ACP  (unknownCompartment1)
   Genes: COBRAProtein528 [LGG_RS10195]

56. (3R)-3-Hydroxypalmitoyl-[acyl-carrier-protein]:NADP+ oxidoreductase, EC 1.1.1.100, 2.3.1.-, 2.3.1.85
   NADP + R-3-hydroxypalmitoyl-acyl-carrierprotein- ⇌ H+ + NADPH + 3-oxohexadecanoyl-acp  (unknownCompartment1)
   Genes: COBRAProtein294 [LGG_RS13020] or COBRAProtein375 [LGG_RS10185] or COBRAProtein374 [LGG_RS04245]

57. (3R)-3-Hydroxyhexanoyl-[acyl-carrier-protein]:NADP+ oxidoreductase, EC 1.1.1.100, 2.3.1.-, 2.3.1.85
   NADP + D-3-Hydroxyhexanoyl-[acp] ⇌ H+ + NADPH + 3-Oxohexanoyl-[acp]  (unknownCompartment1)
   Genes: COBRAProtein294 [LGG_RS13020] or COBRAProtein375 [LGG_RS10185] or COBRAProtein374 [LGG_RS04245]

58. UDP-D-galactopyranose furanomutase, EC 5.4.99.9
   UDP-galactose ⇌ UDP-D-galacto-1,4-furanose  (unknownCompartment1)
   Genes: COBRAProtein516 [LGG_RS09870]

59. Enoyl-[acyl-carrier-protein] reductase (NADH) (n-C4:0), EC 1.3.1.9
   H+ + NADH + But-2-enoyl-[acyl-carrier protein] → NAD + Butyryl-ACP  (unknownCompartment1)
   Genes: COBRAProtein528 [LGG_RS10195]

60. butyryl-[acyl-carrier protein]:malonyl-[acyl-carrier-protein], EC 2.3.1.86
   H+ + Malonyl-acyl-carrierprotein- + Butyryl-ACP → ACP + CO2 + 3-Oxohexanoyl-[acp]  (unknownCompartment1)
   Genes: COBRAProtein376 [LGG_RS10180] and COBRAProtein377 [LGG_RS10205]

61. Enoyl-[acyl-carrier-protein] reductase (NADH) (n-C18:0), EC 1.3.1.9
   H+ + NADH + trans-octadec-2-enoyl-[ACP] → NAD + stearoyl-[ACP]  (unknownCompartment1)
   Genes: COBRAProtein528 [LGG_RS10195]

62. Fatty-acid-CoA thioesterase (n-C16:0), EC 3.1.2.2
   H2O + Palmitoyl-CoA → CoA + H+ + Palmitate  (unknownCompartment1)
   Genes: COBRAProtein529 [LGG_RS09510]

63. Fatty-acid-CoA thioesterase (n-C18:0), EC 3.1.2.2
   H2O + strcoa → CoA + H+ + Octadecanoate (n-C18:0)  (unknownCompartment1)
   Genes: COBRAProtein529 [LGG_RS09510]

64. Fatty-acid-CoA thioesterase (n-C16:1), EC 3.1.2.-
   H2O + Hexadecenoyl-CoA → CoA + 2 H+ + hexadecenoate  (unknownCompartment1)
   Genes: COBRAProtein529 [LGG_RS09510]

Genes: COBRAProtein46, COBRAProtein63, COBRAProtein84, COBRAProtein100, COBRAProtein169, COBRAProtein218, COBRAProtein203, COBRAProtein232, COBRAProtein239, COBRAProtein240, COBRAProtein241, COBRAProtein242, COBRAProtein246, COBRAProtein251, COBRAProtein252, COBRAProtein288, COBRAProtein295, COBRAProtein296, COBRAProtein372, COBRAProtein373, COBRAProtein294, COBRAProtein375, COBRAProtein374, COBRAProtein376, COBRAProtein377, COBRAProtein516, COBRAProtein528, COBRAProtein529